A KEGG organism pathway
Organism: Dyella telluris (Prokaryotes > Bacteria > other Gammaproteobacteria > Dyella)
The steps and any description are KEGG's general ones. This genome's genes are matched to them by orthology.

[Reactions]
2-Hydroxymuconate semialdehyde => 2-Hydroxymuconate. 2-Hydroxymuconate semialdehyde + NAD+ + H2O <=> 2-Hydroxymuconate + NADH + H+ (R02762, EC 1.2.1.85). Catalysed by aminomuconate-semialdehyde/2-hydroxymuconate-6-semialdehyde dehydrogenase: H8F01_15810.
2-Hydroxymuconate <=> gamma-Oxalocrotonate (R03966, EC 5.3.2.6). Catalysed by 4-oxalocrotonate tautomerase: H8F01_02370.
2-Hydroxy-5-methyl-cis,cis-muconic semialdehyde => 2-Hydroxy-5-methyl-cis,cis-muconate. 2-Hydroxy-5-methyl-cis,cis-muconic semialdehyde + NAD+ + H2O <=> 2-Hydroxy-5-methyl-cis,cis-muconate + NADH + H+ (R05353, EC 1.2.1.85). Catalysed by aminomuconate-semialdehyde/2-hydroxymuconate-6-semialdehyde dehydrogenase: H8F01_15810.
2-Hydroxy-5-methyl-cis,cis-muconate <=> 2-Oxo-5-methyl-cis-muconate (R05389, EC 5.3.2.6). Catalysed by 4-oxalocrotonate tautomerase: H8F01_02370.
trans-Cinnamate => cis-3-(3-Carboxyethenyl)-3,5-cyclohexadiene-1,2-diol. trans-Cinnamate + Oxygen + NADH + H+ <=> cis-3-(3-Carboxyethenyl)-3,5-cyclohexadiene-1,2-diol + NAD+ (R06783, EC 1.14.12.19). Catalysed by 3-phenylpropionate/trans-cinnamate dioxygenase ferredoxin component: H8F01_12105, H8F01_15295.
2-Carboxy-2,5-dihydro-5-oxofuran-2-acetate => 2-Oxo-2,3-dihydrofuran-5-acetate. 2-Carboxy-2,5-dihydro-5-oxofuran-2-acetate <=> 2-Oxo-2,3-dihydrofuran-5-acetate + CO2 (R03470, EC 4.1.1.44). Catalysed by 4-carboxymuconolactone decarboxylase: H8F01_02935, H8F01_03315.
Phenylpropanoate => cis-3-(Carboxy-ethyl)-3,5-cyclo-hexadiene-1,2-diol. Phenylpropanoate + Oxygen + NADH + H+ <=> cis-3-(Carboxy-ethyl)-3,5-cyclo-hexadiene-1,2-diol + NAD+ (R06782, EC 1.14.12.19). Catalysed by 3-phenylpropionate/trans-cinnamate dioxygenase ferredoxin component: H8F01_12105, H8F01_15295.
1-Hydroxymethylnaphthalene => 1-Naphthaldehyde. 1-Hydroxymethylnaphthalene + NAD+ <=> 1-Naphthaldehyde + NADH + H+ (R06917, EC 1.1.1.1). Catalysed by S-(hydroxymethyl)glutathione dehydrogenase / alcohol dehydrogenase: H8F01_18710; alcohol dehydrogenase, propanol-preferring: adhP (H8F01_02600), H8F01_12045.
(2-Naphthyl)methanol => 2-Naphthaldehyde. (2-Naphthyl)methanol + NAD+ <=> 2-Naphthaldehyde + NADH + H+ (R06927, EC 1.1.1.1). Catalysed by S-(hydroxymethyl)glutathione dehydrogenase / alcohol dehydrogenase: H8F01_18710; alcohol dehydrogenase, propanol-preferring: adhP, H8F01_12045.

The pathway described above: Degradation of aromatic compounds - Dyella telluris
KEGG pathway dtl01220
Class: Pathway map
